KBase model GCF_000800395.1: Reactions with no subsystem (part 2 of 2)
Organism: Deinococcus radiopugnans
206 reactions and 178 genes.

reaction | equation | compartment | EC | gene rule | PMID
12-methyl-trans-tetra-dec-2-enoyl-ACP:NAD+ oxidoreductase (A-specific) | NADH + H+ + 12-methyl-trans-tetra-dec-2-enoyl-ACP => NAD + 12-methyl-tetra-decanoyl-ACP | cytosol | 1.3.1.0 | QR90_RS14665 | -
12-methyl-tetra-decanoyl-ACP:malonyl-[acyl-carrier-protein] C-acyltransferase (decarboxylating) | Malonyl-acyl-carrierprotein- + 12-methyl-tetra-decanoyl-ACP => CO2 + ACP + 14-methyl-3-oxo-hexa-decanoyl-ACP | cytosol | 2.3.1.0 | QR90_RS13935 and QR90_RS13965 | -
14-methyl-3-oxo-hexa-decanoyl-ACP:NADP+ oxidoreductase | NADPH + H+ + 14-methyl-3-oxo-hexa-decanoyl-ACP <=> NADP + 14-methyl-3-hydroxy-hexa-decanoyl-ACP | cytosol | 1.1.1.0 | QR90_RS12335 and QR90_RS05860 and QR90_RS16030 and QR90_RS15915 and QR90_RS06115 and QR90_RS08210 and QR90_RS13955 and QR90_RS14780 | -
14-methyl-3-hydroxy-hexa-decanoyl-ACP hydro-lyase | 14-methyl-3-hydroxy-hexa-decanoyl-ACP => H2O + 14-methyl-trans-hexa-dec-2-enoyl-ACP | cytosol | 4.2.1.0 | - | -
14-methyl-trans-hexa-dec-2-enoyl-ACP:NAD+ oxidoreductase (A-specific) | NADH + H+ + 14-methyl-trans-hexa-dec-2-enoyl-ACP => NAD + 14-methyl-hexa-decanoyl-ACP | cytosol | 1.3.1.0 | QR90_RS14665 | -
anteisoheptadecanoyl-lipoteichoic acid synthesis (n=24), linked, N-acetylglucosamine substituted | 24 UDP-N-acetylglucosamine + Anteisoheptadecanoyllipoteichoic acid (n=24), linked, unsubstituted <=> 24 UDP + Anteisoheptadecanoyllipoteichoic acid (n=24), linked, N-acetyl-D-glucosamine | cytosol | 2.7.8.- | QR90_RS05170 | -
citrate hydroxymutase | Citrate <=> Isocitrate | cytosol | 4.2.1.3 | QR90_RS12365 | -
DNA replication | => DNA replication | cytosol | - | QR90_RS12955 and QR90_RS05790 and QR90_RS00190 and QR90_RS10300 and QR90_RS05125 and QR90_RS04560 and QR90_RS07230 and QR90_RS12865 and QR90_RS00005 and QR90_RS00010 and QR90_RS15735 and QR90_RS08180 and QR90_RS00825 and QR90_RS06025 and QR90_RS09660 and QR90_RS03070 and QR90_RS15375 and QR90_RS15215 | -
rxn12008 | Isopentenyldiphosphate + all-trans-Heptaprenyl diphosphate => PPi + H+ + Farnesylfarnesylgeraniol | cytosol | 2.5.1.- | QR90_RS10910 | -
aminopeptidase | H2O + gly-asp-L <=> Glycine + L-Aspartate | cytosol | 3.4.13.18 | (QR90_RS12110 and QR90_RS03370) or QR90_RS03730 or (QR90_RS08075 and QR90_RS02900) | -
Gly-Phe aminopeptidase | H2O + Gly-Phe <=> Glycine + L-Phenylalanine | cytosol | 3.4.11.2 | (QR90_RS12110 and QR90_RS03370) or QR90_RS03730 or (QR90_RS08075 and QR90_RS02900) | -
aminopeptidase | H2O + L-alanylglycine <=> Glycine + L-Alanine | cytosol | 3.4.13.18 | (QR90_RS12110 and QR90_RS03370) or QR90_RS03730 or (QR90_RS08075 and QR90_RS02900) | -
Gly-Try aminopeptidase | H2O + Gly-Tyr <=> Glycine + L-Tyrosine | cytosol | 3.4.11.2 | (QR90_RS12110 and QR90_RS03370) or QR90_RS03730 or (QR90_RS08075 and QR90_RS02900) | -
aminopeptidase | H2O + Gly-Gln <=> Glycine + L-Glutamine | cytosol | 3.4.13.18 | (QR90_RS12110 and QR90_RS03370) or QR90_RS03730 or (QR90_RS08075 and QR90_RS02900) | -
Gly-Cys aminopeptidase | H2O + Gly-Cys <=> Glycine + L-Cysteine | cytosol | 3.4.11.2 | (QR90_RS12110 and QR90_RS03370) or QR90_RS03730 or (QR90_RS08075 and QR90_RS02900) | -
methionyl aminopeptidase | H2O + gly-glu-L <=> L-Glutamate + Glycine | cytosol | - | (QR90_RS12110 and QR90_RS03370) or QR90_RS03730 or (QR90_RS08075 and QR90_RS02900) | -
10-Formyltetrahydrofolate:L-glutamate ligase (ADP-forming) | ATP + L-Glutamate + 10-Formyltetrahydrofolate => ADP + Phosphate + H+ + 10-Formyl-THF-L-glutamate | cytosol | 6.3.2.12, 6.3.2.17 | QR90_RS12545 and QR90_RS00380 | -
methionyl aminopeptidase | H2O + ala-L-glu-L <=> L-Glutamate + L-Alanine | cytosol | - | (QR90_RS12110 and QR90_RS03370) or QR90_RS03730 or (QR90_RS08075 and QR90_RS02900) | -
4-Hydroxy-L-glutamate:2-oxoglutarate aminotransferase | 2-Oxoglutarate + 4-Hydroxy-L-glutamate <=> L-Glutamate + 4-Hydroxy-2-oxoglutarate | cytosol | 2.6.1.23 | QR90_RS04145 and QR90_RS15855 and QR90_RS12190 and QR90_RS14155 and QR90_RS16420 and QR90_RS11240 | -
gamma-glutamyltranspeptidase family protein | L-Glutamate + H+ + L-3-Cyanoalanine => H2O + CO2 + gamma-Glutamyl-3-aminopropiononitrile | cytosol | 2.3.2.2 | QR90_RS15110 | -
methionyl aminopeptidase | H2O + ala-L-Thr-L <=> L-Alanine + L-Threonine | cytosol | - | (QR90_RS12110 and QR90_RS03370) or QR90_RS03730 or (QR90_RS08075 and QR90_RS02900) | -
aminopeptidase | H2O + Ala-Gln <=> L-Alanine + L-Glutamine | cytosol | 3.4.13.18 | (QR90_RS12110 and QR90_RS03370) or QR90_RS03730 or (QR90_RS08075 and QR90_RS02900) | -
aminopeptidase | H2O + ala-L-asp-L <=> L-Alanine + L-Aspartate | cytosol | 3.4.13.18 | (QR90_RS12110 and QR90_RS03370) or QR90_RS03730 or (QR90_RS08075 and QR90_RS02900) | -
aminopeptidase | H2O + Ala-His <=> L-Alanine + L-Histidine | cytosol | 3.4.13.18 | (QR90_RS12110 and QR90_RS03370) or QR90_RS03730 or (QR90_RS08075 and QR90_RS02900) | -
methionyl aminopeptidase | H2O + H+ + met-L-ala-L <=> L-Alanine + L-Methionine | cytosol | - | (QR90_RS12110 and QR90_RS03370) or QR90_RS03730 or (QR90_RS08075 and QR90_RS02900) | -
aminopeptidase | H2O + Gly-Met <=> Glycine + L-Methionine | cytosol | 3.4.13.18 | (QR90_RS12110 and QR90_RS03370) or QR90_RS03730 or (QR90_RS08075 and QR90_RS02900) | -
Gly-Leu aminopeptidase | H2O + Gly-Leu <=> Glycine + L-Leucine | cytosol | 3.4.11.2 | (QR90_RS12110 and QR90_RS03370) or QR90_RS03730 or (QR90_RS08075 and QR90_RS02900) | -
methionyl aminopeptidase | H2O + gly-asn-L <=> Glycine + L-Asparagine | cytosol | - | (QR90_RS12110 and QR90_RS03370) or QR90_RS03730 or (QR90_RS08075 and QR90_RS02900) | -
palmitoyl-lipoteichoic acid synthesis (n=24), linked, N-acetylglucosamine substituted | 24 UDP-N-acetylglucosamine + Palmitoyllipoteichoic acid (n=24), linked, unsubstituted <=> 24 UDP + Palmitoyllipoteichoic acid (n=24), linked, N-acetyl-D-glucosamine | cytosol | 2.7.8.- | QR90_RS05170 | -
methionyl aminopeptidase | H2O + gly-pro-L => Glycine + L-Proline | cytosol | - | (QR90_RS12110 and QR90_RS03370) or QR90_RS03730 or (QR90_RS08075 and QR90_RS02900) | -
(S)-2-methylbutanoyl-CoA:oxygen 2,3-oxidoreductase | O2 + 2 2-Methylbutyryl-CoA => 2 H2O + 2 Tiglyl-CoA | cytosol | 1.3.99.2 | (QR90_RS15990 and QR90_RS04730) or (QR90_RS02660 and QR90_RS05030 and QR90_RS02650) | -
FACOAL150(anteiso) | ATP + CoA + fa4 => PPi + AMP + fa4coa | cytosol | 6.2.1.3 | QR90_RS07615 and QR90_RS06150 and QR90_RS08870 and QR90_RS06975 and QR90_RS06985 | -
anteisopentadecanoyl-lipoteichoic acid synthesis (n=24), linked, N-acetylglucosamine substituted | 24 UDP-N-acetylglucosamine + Anteisopentadecanoyllipoteichoic acid (n=24), linked, unsubstituted <=> 24 UDP + Anteisopentadecanoyllipoteichoic acid (n=24), linked, N-acetyl-D-glucosamine | cytosol | 2.7.8.- | QR90_RS05170 | -
NCAIR synthetase and NCAIR mutase | ATP + H2CO3 + AIR => ADP + Phosphate + H+ + 5'-Phosphoribosyl-4-carboxy-5-aminoimidazole | cytosol | - | QR90_RS12550 and QR90_RS12555 | -
FMN-dependent monooxygenase (hexanesulfonate) | O2 + FMNH2 + hexanesulfonate => H2O + FMN + H+ + Sulfite + hexanal | cytosol | - | QR90_RS10665 | -
sulphite reductase | 3 H2O + H2S + 3 Oxidizedferredoxin <=> 6 H+ + Sulfite + 3 Reducedferredoxin | cytosol | 1.8.7.1 | QR90_RS02505 | -
14-methyl-trans-pentadec-2-enoyl-ACP:NAD+ oxidoreductase (A-specific) | NADH + H+ + 14-methyl-trans-pentadec-2-enoyl-ACP => NAD + 14-methyl-pentadecanoyl-ACP | cytosol | 1.3.1.0 | QR90_RS14665 | -
Acetyl-CoA:carbon-dioxide ligase (ADP-forming) | Acetyl-CoA + Carboxybiotin-carboxyl-carrier protein => Malonyl-CoA + Holo-[carboxylase] | cytosol | 6.4.1.2 | QR90_RS02460 and QR90_RS11400 and QR90_RS11395 | -
10-methyl-trans-undec-2-enoyl-ACP:NAD+ oxidoreductase (A-specific) | NADH + H+ + 10-methyl-trans-undec-2-enoyl-ACP => NAD + 10-methyl-undecanoyl-ACP | cytosol | 1.3.1.0 | QR90_RS14665 | -
10-methyl-undecanoyl-ACP:malonyl-[acyl-carrier-protein] C-acyltransferase (decarboxylating) | Malonyl-acyl-carrierprotein- + 10-methyl-undecanoyl-ACP => CO2 + ACP + 12-methyl-3-oxo-tridecanoyl-ACP | cytosol | 2.3.1.0 | QR90_RS13935 and QR90_RS13965 | -
12-methyl-3-oxo-tridecanoyl-ACP:NADP+ oxidoreductase | NADPH + H+ + 12-methyl-3-oxo-tridecanoyl-ACP <=> NADP + 12-methyl-3-hydroxy-tridecanoyl-ACP | cytosol | 1.1.1.0 | QR90_RS12335 and QR90_RS05860 and QR90_RS16030 and QR90_RS15915 and QR90_RS08210 and QR90_RS06115 and QR90_RS13955 and QR90_RS14780 | -
6-methyl-trans-hept-2-enoyl-ACP:NAD+ oxidoreductase (A-specific) | NADH + H+ + 6-methyl-trans-hept-2-enoyl-ACP => NAD + 6-methyl-heptanoyl-ACP | cytosol | 1.3.1.0 | QR90_RS14665 | -
6-methyl-heptanoyl-ACP:malonyl-[acyl-carrier-protein] C-acyltransferase (decarboxylating) | Malonyl-acyl-carrierprotein- + 6-methyl-heptanoyl-ACP => CO2 + ACP + 8-methyl-3-oxo-nonanoyl-ACP | cytosol | 2.3.1.0 | QR90_RS13935 and QR90_RS13965 | -
8-methyl-3-oxo-nonanoyl-ACP:NADP+ oxidoreductase | NADPH + H+ + 8-methyl-3-oxo-nonanoyl-ACP <=> NADP + 8-methyl-3-hydroxy-nonanoyl-ACP | cytosol | 1.1.1.0 | QR90_RS12335 and QR90_RS05860 and QR90_RS16030 and QR90_RS15915 and QR90_RS06115 and QR90_RS08210 and QR90_RS13955 and QR90_RS14780 | -
guanylate kinase (GMP:dATP) | H+ + dATP + GMP <=> GDP + dADP | cytosol | - | QR90_RS07765 | -
isohexadecanoyl-phosphatidylserine decarboxylase | 2 H+ + Diisohexadecanoylphosphatidylserine <=> CO2 + Diisohexadecanoylphosphatidylethanolamine | cytosol | 4.1.1.65 | QR90_RS01265 | -
RNA transcription | => RNA transcription | cytosol | - | QR90_RS05610 and QR90_RS15980 and QR90_RS16675 and QR90_RS15985 and QR90_RS15555 and QR90_RS10810 and QR90_RS01955 | -
Ferrocytochrome-c:oxygen oxidoreductase | O2 + 4 H+ + 4 Cytochrome c2+ <=> 2 H2O + 4 Cytochrome c3+ | cytosol | 1.7.2.1, 1.9.3.1 | QR90_RS12430 or QR90_RS12430 | -
aldehyde dehydrogenase (aminoacetaldehyde, NAD) | H2O + NAD + Aminoacetaldehyde => NADH + Glycine + 2 H+ | cytosol | - | QR90_RS04100 | -
aminopeptidase | H2O + Ala-Leu => L-Alanine + L-Leucine | cytosol | 3.4.13.18 | (QR90_RS12110 and QR90_RS03370) or QR90_RS03730 or (QR90_RS08075 and QR90_RS02900) | -
FACOAL170(anteiso) | ATP + CoA + fa12 => PPi + AMP + fa12coa | cytosol | 6.2.1.3 | QR90_RS07615 and QR90_RS06150 and QR90_RS08870 and QR90_RS06975 and QR90_RS06985 | -
Protein biosynthesis | => Protein biosynthesis | cytosol | - | QR90_RS05505 and QR90_RS07075 and QR90_RS03290 and QR90_RS08130 and QR90_RS09205 and QR90_RS08035 and QR90_RS09590 and QR90_RS01040 and QR90_RS01030 and QR90_RS05590 and QR90_RS05465 and QR90_RS09330 and QR90_RS05425 and QR90_RS05485 and QR90_RS10610 and QR90_RS03235 and QR90_RS10745 and QR90_RS03825 and QR90_RS08030 and QR90_RS02840 and QR90_RS05470 and QR90_RS05515 and QR90_RS03595 and QR90_RS01505 and QR90_RS05495 and QR90_RS12180 and QR90_RS05595 and QR90_RS05475 and QR90_RS07935 and QR90_RS00335 and QR90_RS11875 and QR90_RS10385 and QR90_RS05535 and QR90_RS05460 and QR90_RS01035 and QR90_RS12465 and QR90_RS05450 and QR90_RS05405 and QR90_RS05500 and QR90_RS01970 and QR90_RS05420 and QR90_RS15560 and QR90_RS13195 and QR90_RS05600 and QR90_RS05490 and QR90_RS10700 and QR90_RS02960 and QR90_RS00665 and QR90_RS00660 and QR90_RS05745 and QR90_RS05480 and QR90_RS07070 and QR90_RS05525 and QR90_RS05445 and QR90_RS05510 and QR90_RS15730 and QR90_RS05540 and QR90_RS15385 and QR90_RS13200 and QR90_RS05520 and QR90_RS01060 and QR90_RS05245 and QR90_RS05545 and QR90_RS05530 and QR90_RS10695 and QR90_RS09510 and QR90_RS12600 and QR90_RS00025 and QR90_RS05455 and QR90_RS05605 and QR90_RS05615 and QR90_RS12315 and QR90_RS15380 and QR90_RS15370 and QR90_RS09570 | -
anteisopentadecanoyl-phosphatidylserine decarboxylase | 2 H+ + Dianteisopentadecanoylphosphatidylserine <=> CO2 + Dianteisopentadecanoylphosphatidylethanolamine | cytosol | 4.1.1.65 | QR90_RS01265 | -
FMNH2-dependent monooxygenase (butanesulfonate) | O2 + FMNH2 + butanesulfonate => H2O + FMN + H+ + Sulfite + Butanal | cytosol | 1.14.14.5 | QR90_RS10665 | -
acyl-CoA dehydrogenase (decanoyl-CoA) | NADH + H+ + (2E)-Decenoyl-CoA => NAD + Decanoyl-CoA | cytosol | - | QR90_RS15990 and QR90_RS04730 | -
isopentadecanoyl-phosphatidylserine decarboxylase | 2 H+ + Diisopentadecanoylphosphatidylserine <=> CO2 + Diisopentadecanoylphosphatidylethanolamine | cytosol | 4.1.1.65 | QR90_RS01265 | -
ATP:D-fructose 6-phosphotransferase | ATP + D-Fructose <=> ADP + H+ + D-fructose-6-phosphate | cytosol | 2.7.1.1, 2.7.1.4 | QR90_RS14900 | -
D-mannose-6-phosphate aldose-ketose-isomerase | D-mannose-6-phosphate <=> D-fructose-6-phosphate | cytosol | 5.3.1.8 | QR90_RS13780 | -
D-glucose-6-phosphate aldose-ketose-isomerase | D-glucose-6-phosphate <=> D-fructose-6-phosphate | cytosol | 5.3.1.9 | QR90_RS13425 | -
2-Acetolactate methylmutase | ALCTT <=> 2-Oxo-3-hydroxyisovalerate | cytosol | 5.4.99.3 | QR90_RS09655 | -
3-Oxooctodecanoyl-ACP:malonyl-[acyl-carrier-protein] C-acyltransferase (decarboxylating) | hexadecanoyl-acp + Malonyl-acyl-carrierprotein- => CO2 + ACP + 3-Oxooctodecanoyl-ACP | cytosol | 2.3.1.0 | QR90_RS13935 and QR90_RS13965 | -
3-Hydroxyoctodecanoyl-ACP:NADP+ oxidoreductase | NADPH + H+ + 3-Oxooctodecanoyl-ACP <=> NADP + 3-Hydroxyoctodecanoyl-ACP | cytosol | 1.1.1.0 | QR90_RS12335 and QR90_RS05860 and QR90_RS16030 and QR90_RS15915 and QR90_RS06115 and QR90_RS08210 and QR90_RS13955 and QR90_RS14780 | -
isopentadecanoyl-lipoteichoic acid synthesis (n=24), linked, N-acetylglucosamine substituted | 24 UDP-N-acetylglucosamine + Isopentadecanoyllipoteichoic acid (n=24), linked, unsubstituted <=> 24 UDP + Isopentadecanoyllipoteichoic acid (n=24), linked, N-acetyl-D-glucosamine | cytosol | 2.7.8.- | QR90_RS05170 | -
rxn04132 | H2O + 5-Hydroxyisourate => CO2 + H+ + (R)-Allantoin | cytosol | - | - | -
isotetradecanoyl-phosphatidylserine decarboxylase | 2 H+ + Diisotetradecanoylphosphatidylserine <=> CO2 + Diisotetradecanoylphosphatidylethanolamine | cytosol | 4.1.1.65 | QR90_RS01265 | -
isoheptadecanoyl-lipoteichoic acid synthesis (n=24), linked, N-acetylglucosamine substituted | 24 UDP-N-acetylglucosamine + Isoheptadecanoyllipoteichoic acid (n=24), linked, unsubstituted <=> 24 UDP + Isoheptadecanoyllipoteichoic acid (n=24), linked, N-acetyl-D-glucosamine | cytosol | 2.7.8.- | QR90_RS05170 | -
FACOAL140(ISO) | ATP + CoA + fa1 => PPi + AMP + fa1coa | cytosol | 6.2.1.3 | QR90_RS07615 and QR90_RS06150 and QR90_RS08870 and QR90_RS06975 and QR90_RS06985 | -
beta-glucosidase (methyl-alpha-D-glucoside) | H2O + alpha-Methyl-D-glucoside <=> D-Glucose + Methanol | cytosol | 3.2.1.21 | QR90_RS07865 and QR90_RS07855 | -
beta-glucosidase | H2O + beta-Methylglucoside <=> D-Glucose + Methanol | cytosol | 3.2.1.21 | QR90_RS07865 and QR90_RS07855 | -
4-methyl-trans-pent-2-enoyl-ACP:NAD+ oxidoreductase (A-specific) | NADH + H+ + 4-methyl-trans-pent-2-enoyl-ACP => NAD + 4-methyl-pentanoyl-ACP | cytosol | 1.3.1.0 | QR90_RS14665 | -
4-methyl-pentanoyl-ACP:malonyl-[acyl-carrier-protein] C-acyltransferase (decarboxylating) | Malonyl-acyl-carrierprotein- + 4-methyl-pentanoyl-ACP => CO2 + ACP + 6-methyl-3-oxo-heptanoyl-ACP | cytosol | 2.3.1.0 | QR90_RS13935 and QR90_RS13965 | -
6-methyl-3-oxo-heptanoyl-ACP:NADP+ oxidoreductase | NADPH + H+ + 6-methyl-3-oxo-heptanoyl-ACP <=> NADP + 6-methyl-3-hydroxy-heptanoyl-ACP | cytosol | 1.1.1.0 | QR90_RS12335 and QR90_RS05860 and QR90_RS16030 and QR90_RS15915 and QR90_RS08210 and QR90_RS06115 and QR90_RS13955 and QR90_RS14780 | -
12-methyl-trans-tridec-2-enoyl-ACP:NAD+ oxidoreductase (A-specific) | NADH + H+ + 12-methyl-trans-tridec-2-enoyl-ACP => NAD + 12-methyl-tridecanoyl-ACP | cytosol | 1.3.1.0 | QR90_RS14665 | -
12-methyl-tridecanoyl-ACP:malonyl-[acyl-carrier-protein] C-acyltransferase (decarboxylating) | Malonyl-acyl-carrierprotein- + 12-methyl-tridecanoyl-ACP => CO2 + ACP + 14-methyl-3-oxo-pentadecanoyl-ACP | cytosol | 2.3.1.0 | QR90_RS13935 and QR90_RS13965 | -
14-methyl-3-oxo-pentadecanoyl-ACP:NADP+ oxidoreductase | NADPH + H+ + 14-methyl-3-oxo-pentadecanoyl-ACP <=> NADP + 14-methyl-3-hydroxy-pentadecanoyl-ACP | cytosol | 1.1.1.0 | QR90_RS12335 and QR90_RS05860 and QR90_RS16030 and QR90_RS15915 and QR90_RS06115 and QR90_RS08210 and QR90_RS13955 and QR90_RS14780 | -
glycerol-3-phosphate: acyl-coa acyltransferase (16:0) | H+ + Glycerol-3-phosphate + Palmitoyl-CoA => CoA + 1-hexadecanoyl-sn-glycerol 3-phosphate | cytosol | 2.3.1.15 | QR90_RS05835 and QR90_RS00290 | -
palmitoyl-1-acylglycerol-3-phosphate O-acyltransferase | Palmitoyl-CoA + 1-hexadecanoyl-sn-glycerol 3-phosphate => CoA + 1,2-dihexadecanoyl-sn-glycerol 3-phosphate | cytosol | 2.3.1.51 | QR90_RS02400 and QR90_RS06970 | -
4a-hydroxytetrahydrobiopterin hydro-lyase | 4a-Hydroxytetrahydrobiopterin <=> H2O + Dihydrobiopterin | cytosol | 4.2.1.96 | QR90_RS12845 | -
FACOAL170(ISO) | ATP + CoA + fa11 => PPi + AMP + fa11coa | cytosol | 6.2.1.3 | QR90_RS07615 and QR90_RS06150 and QR90_RS08870 and QR90_RS06975 and QR90_RS06985 | -
stearoyl-lipoteichoic acid synthesis (n=24), linked, N-acetylglucosamine substituted | 24 UDP-N-acetylglucosamine + Stearoyllipoteichoic acid (n=24), linked, unsubstituted <=> 24 UDP + Stearoyllipoteichoic acid (n=24), linked, N-acetyl-D-glucosamine | cytosol | 2.7.8.- | QR90_RS05170 | -
FACOAL150(ISO) | ATP + CoA + fa3 => PPi + AMP + fa3coa | cytosol | 6.2.1.3 | QR90_RS07615 and QR90_RS06150 and QR90_RS08870 and QR90_RS06975 and QR90_RS06985 | -
Dihydrolipoamide:NAD+ oxidoreductase | NAD + Dihydrolipoamide <=> NADH + H+ + Lipoamide | cytosol | 1.8.1.4 | QR90_RS02940 or QR90_RS13775 | -
isohexadecanoyl-lipoteichoic acid synthesis (n=24), linked, N-acetylglucosamine substituted | 24 UDP-N-acetylglucosamine + Isohexadecanoyllipoteichoic acid (n=24), linked, unsubstituted <=> 24 UDP + Isohexadecanoyllipoteichoic acid (n=24), linked, N-acetyl-D-glucosamine | cytosol | 2.7.8.- | QR90_RS05170 | -
6-phospho-beta-D-glucosyl-(1->4)-D-glucose 6-phosphoglucohydrolase | H2O + cellobiose 6-phoshate => D-Glucose + D-glucose-6-phosphate | cytosol | 3.2.1.86 | QR90_RS05640 | -
8-methyl-trans-non-2-enoyl-ACP:NAD+ oxidoreductase (A-specific) | NADH + H+ + 8-methyl-trans-non-2-enoyl-ACP => NAD + 8-methyl-nonanoyl-ACP | cytosol | 1.3.1.0 | QR90_RS14665 | -
8-methyl-nonanoyl-ACP:malonyl-[acyl-carrier-protein] C-acyltransferase (decarboxylating) | Malonyl-acyl-carrierprotein- + 8-methyl-nonanoyl-ACP => CO2 + ACP + 10-methyl-3-oxo-undecanoyl-ACP | cytosol | 2.3.1.0 | QR90_RS13935 and QR90_RS13965 | -
10-methyl-3-oxo-undecanoyl-ACP:NADP+ oxidoreductase | NADPH + H+ + 10-methyl-3-oxo-undecanoyl-ACP <=> NADP + 10-methyl-3-hydroxy-undecanoyl-ACP | cytosol | 1.1.1.0 | QR90_RS12335 and QR90_RS05860 and QR90_RS16030 and QR90_RS15915 and QR90_RS06115 and QR90_RS08210 and QR90_RS13955 and QR90_RS14780 | -
1,4-alpha-glucan-branching enzyme | Phosphate + Glycogen <=> Glucose-1-phosphate + glycogen(n-1) | cytosol | - | QR90_RS10330 | -
acyl-CoA dehydrogenase (dodecanoyl-CoA) | NADH + H+ + (2E)-Dodecenoyl-CoA => NAD + Lauroyl-CoA | cytosol | - | QR90_RS15990 and QR90_RS04730 | -
rxn04133 | H2O + 5-Hydroxyisourate => CO2 + H+ + Allantoin | cytosol | - | - | -
Allantoin amidohydrolase | H2O + Allantoin <=> Allantoate | cytosol | 3.5.2.5 | QR90_RS16220 | -
Nomega,Nomega'-dimethyl-L-arginine dimethylamidohydrolase | H2O + NG,NG-Dimethyl-L-arginine => Citrulline + (CH3)2NH | cytosol | 3.5.3.18 | QR90_RS05315 | -
myristoyl-lipoteichoic acid synthesis (n=24), linked, N-acetylglucosamine substituted | 24 UDP-N-acetylglucosamine + Myristoyllipoteichoic acid (n=24), linked, unsubstituted <=> 24 UDP + Myristoyllipoteichoic acid (n=24), linked, N-acetyl-D-glucosamine | cytosol | 2.7.8.- | QR90_RS05170 | -
Cystathionine L-homocysteine-lyase (deaminating) | H2O + Cystathionine => NH3 + Pyruvate + Homocysteine | cytosol | 4.4.1.8 | QR90_RS09460 | -
2-Acetolactate pyruvate-lyase (carboxylating) | TPP + ALCTT <=> Pyruvate + 2-Hydroxyethyl-ThPP | cytosol | 2.2.1.6 | QR90_RS09650 and QR90_RS09645 | -
(S)-2-Aceto-2-hydroxybutanoate pyruvate-lyase (carboxylating) | 2-Oxobutyrate + 2-Hydroxyethyl-ThPP <=> TPP + 2-Aceto-2-hydroxybutanoate | cytosol | 2.2.1.6 | QR90_RS09650 and QR90_RS09645 | -
trans-Octodec-2-enoyl-ACP:NAD+ oxidoreductase (A-specific) | NADH + H+ + trans-Octodec-2-enoyl-ACP => NAD + Octodecanoyl-ACP | cytosol | 1.3.1.0 | QR90_RS14665 | -
2-Methylpropanoyl-CoA:oxygen 2,3-oxidoreductase | O2 + 2 Isobutyryl-CoA => 2 H2O + 2 Methacrylyl-CoA | cytosol | 1.3.99.2 | QR90_RS02650 and QR90_RS05030 and QR90_RS02660 | -
isotetradecanoyl-lipoteichoic acid synthesis (n=24), linked, N-acetylglucosamine substituted | 24 UDP-N-acetylglucosamine + Isotetradecanoyllipoteichoic acid (n=24), linked, unsubstituted <=> 24 UDP + Isotetradecanoyllipoteichoic acid (n=24), linked, N-acetyl-D-glucosamine | cytosol | 2.7.8.- | QR90_RS05170 | -
(1R,2S)-1-hydroxybutane-1,2,4-tricarboxylate:NAD+ oxidoreductase (decarboxylating) | H+ + Oxaloglutarate => CO2 + 2-Oxoadipate | cytosol | 1.1.1.87 | QR90_RS06130 | -
S-Adenosyl-L-methionine hydrolase | H+ + 5-Methylthioadenosine + L-Homoserine => H2O + S-Adenosyl-L-methionine | cytosol | 3.3.1.2 | - | -
stearoyl-cardiolipin synthase | 2 Phosphatidylglycerol dioctadecanoyl => Glycerol + Stearoylcardiolipin (B. subtilis) | cytosol | - | - | -
Adenosine 3',5'-bisphosphate 3'-phosphohydrolase | H2O + Adenosine 3-5-bisphosphate => Phosphate + AMP | cytosol | 3.1.3.7 | - | -
4-hydroxy-benzyl-alcohol dehydrogenase | NAD + 4-Hydroxy-benzylalcohol => NADH + H+ + p-Hydroxybenzaldehyde | cytosol | - | - | -
menaquinone biosynthesis protein-related | 2-Oxoglutarate + H+ + Isochorismate => CO2 + Pyruvate + SHCHC | cytosol | 2.5.1.64, 4.1.1.71, 4.1.3.- | - | -
2-octaprenyl-6-methoxyphenol hydroxylase | O2 + 2-Octaprenyl-6-methoxyphenol => H2O + 2-Octaprenyl-6-methoxy-1,4-benzoquinone | cytosol | - | - | -
2-octaprenylphenol hydroxylase | O2 + 2 2-Octaprenylphenol => 2 2-Octaprenyl-6-hydroxyphenol | cytosol | - | - | -
peptide-methionine:thioredoxin-disulfide S-oxidoreductase | H2O + trdox + Peptide-L-methionine <=> trdrd + Peptide-L-methionine (R)-S-oxide | cytosol | 1.8.4.12 | QR90_RS14985 | -
hydrogen peroxide reductase (thioredoxin) | H2O2 + trdrd => 2 H2O + trdox | cytosol | 1.11.1.- | QR90_RS05820 | -